A KEGG organism pathway
Organism: Pyricularia grisea (Eukaryotes > Fungi > Ascomycetes > Sordariomycetes) (part 9 of 9)
Projected from a reference pathway through KEGG orthologs, so not all of it need apply to this organism.

Further reactions:
- Arachidonate <=> Phosphatidylcholine. Phosphatidylcholine + H2O <=> 1-Acyl-sn-glycero-3-phosphocholine + Arachidonate (R01317, EC 3.1.1.4). Catalysed by TAG lipase / steryl ester hydrolase / phospholipase A2 / LPA acyltransferase: PgNI_02333; cytosolic phospholipase A2: PgNI_03979.
- Nicotinamide-beta-riboside <=> Nicotinamide D-ribonucleotide. Nicotinamide D-ribonucleotide + H2O <=> Nicotinamide-beta-riboside + Orthophosphate (R02323, EC 3.1.3.-). Catalysed by IMP and pyridine-specific 5'-nucleotidase: PgNI_10415; pyrimidine and pyridine-specific 5'-nucleotidase: PgNI_03708.
- Nicotinamide D-ribonucleotide <=> NAD+. NAD+ + H2O <=> AMP + Nicotinamide D-ribonucleotide (R00103, EC 3.6.1.22). Catalysed by NAD+ diphosphatase: PgNI_04744.
- Nicotinamide D-ribonucleotide <=> NAD+. ATP + Nicotinamide D-ribonucleotide <=> Diphosphate + NAD+ (R00137, EC 2.7.7.1, 2.7.7.18). Catalysed by nicotinamide mononucleotide adenylyltransferase: PgNI_04214; nicotinamide-nucleotide adenylyltransferase: PgNI_01641.
- Nicotinamide-beta-riboside <=> Nicotinamide D-ribonucleotide. ATP + Nicotinamide-beta-riboside <=> ADP + Nicotinamide D-ribonucleotide (R02324, EC 2.7.1.22). Catalysed by nicotinamide/nicotinate riboside kinase: PgNI_08143.
- L-Rhamnofuranose <=> L-Rhamnono-1,4-lactone. L-Rhamnofuranose + NAD+ <=> L-Rhamnono-1,4-lactone + NADH + H+ (R03942, EC 1.1.1.173). Catalysed by L-rhamnose 1-dehydrogenase: PgNI_07905.
- L-Rhamnono-1,4-lactone <=> L-Rhamnonate. L-Rhamnono-1,4-lactone + H2O <=> L-Rhamnonate (R03772, EC 3.1.1.65). Catalysed by L-rhamnono-1,4-lactonase: PgNI_03353.
- L-Rhamnonate <=> 2-Dehydro-3-deoxy-L-rhamnonate. L-Rhamnonate <=> 2-Dehydro-3-deoxy-L-rhamnonate + H2O (R03774, EC 4.2.1.90). Catalysed by L-rhamnonate dehydratase: PgNI_07904.
- 2-Dehydro-3-deoxy-L-rhamnonate <=> (S)-Lactaldehyde. 2-Dehydro-3-deoxy-L-rhamnonate <=> (S)-Lactaldehyde + Pyruvate (R02261, EC 4.1.2.53). Catalysed by 2-keto-3-deoxy-L-rhamnonate aldolase: PgNI_08288.
- Deoxycytidine <=> Deoxyuridine. Deoxycytidine + H2O <=> Deoxyuridine + Ammonia (R02485, EC 3.5.4.5). Catalysed by cytidine deaminase: PgNI_06349.
- Deoxyuridine <=> dUMP. dUMP + H2O <=> Deoxyuridine + Orthophosphate (R02102, EC 3.1.3.89). Catalysed by 5'-deoxynucleotidase: PgNI_03553.
- Cinnamoyl-CoA <=> trans-Cinnamate. ATP + trans-Cinnamate + CoA <=> AMP + Diphosphate + Cinnamoyl-CoA (R02255, EC 6.2.1.12). Catalysed by 4-coumarate--CoA ligase: PgNI_11474.
- (R)-S-Lactoylglutathione <=> Methylglyoxal. (R)-S-Lactoylglutathione <=> Glutathione + Methylglyoxal (R02530, EC 4.4.1.5). Catalysed by lactoylglutathione lyase: PgNI_02214, PgNI_08711.
- N-Trimethyl-2-aminoethylphosphonate <=> CMP-N-trimethyl-2-aminoethylphosphonate. CTP + N-Trimethyl-2-aminoethylphosphonate <=> Diphosphate + CMP-N-trimethyl-2-aminoethylphosphonate (R02590, EC 2.7.7.15). Catalysed by choline-phosphate cytidylyltransferase: PgNI_08243.
- beta-D-Fructose 6-phosphate <=> alpha-D-Glucose 6-phosphate. alpha-D-Glucose 6-phosphate <=> beta-D-Fructose 6-phosphate (R02740, EC 5.3.1.9). Catalysed by glucose-6-phosphate isomerase: PgNI_00907.
- 2-Deoxy-D-ribose 5-phosphate <=> Deoxyribose. 2-Deoxy-D-ribose 5-phosphate + ADP <=> Deoxyribose + ATP (R02750, EC 2.7.1.15). Catalysed by ribokinase: PgNI_01784.
- 3-Oxoacyl-[acyl-carrier protein] <=> (3R)-3-Hydroxyacyl-[acyl-carrier protein]. (3R)-3-Hydroxyacyl-[acyl-carrier protein] + NADP+ <=> 3-Oxoacyl-[acyl-carrier protein] + NADPH + H+ (R02767, EC 1.1.1.100). Catalysed by 3-oxoacyl-[acyl-carrier protein] reductase: PgNI_05716, PgNI_07636, PgNI_11867.
- XTP <=> Xanthosine 5'-phosphate. XTP + H2O <=> Xanthosine 5'-phosphate + Diphosphate (R02720, EC 3.6.1.66). Catalysed by XTP/dITP diphosphohydrolase: PgNI_05991.
- 5-Hydroxyindoleacetaldehyde <=> Serotonin. Serotonin + H2O + Oxygen <=> 5-Hydroxyindoleacetaldehyde + Ammonia + Hydrogen peroxide (R02908, EC 1.4.3.4). Catalysed by monoamine oxidase: PgNI_02817, PgNI_06706.
- Leukotriene B4 <=> Leukotriene A4. Leukotriene A4 + H2O <=> Leukotriene B4 (R03057, EC 3.3.2.6). Catalysed by leukotriene-A4 hydrolase: PgNI_01523.
- O-Acetyl-L-homoserine <=> L-Cystathionine. O-Acetyl-L-homoserine + L-Cysteine <=> L-Cystathionine + Acetate (R03217, EC 2.5.1.48). Catalysed by cystathionine gamma-synthase: PgNI_00430, PgNI_06261.
- 4-Trimethylammoniobutanal <=> 4-Trimethylammoniobutanoate. 4-Trimethylammoniobutanal + NAD+ + H2O <=> 4-Trimethylammoniobutanoate + NADH + H+ (R03283, EC 1.2.1.3). Catalysed by aldehyde dehydrogenase (NAD+): PgNI_00985, PgNI_01295, PgNI_07035, PgNI_08575, PgNI_09206.
- N6,N6,N6-Trimethyl-L-lysine <=> (3S)-3-Hydroxy-N6,N6,N6-trimethyl-L-lysine. N6,N6,N6-Trimethyl-L-lysine + 2-Oxoglutarate + Oxygen <=> (3S)-3-Hydroxy-N6,N6,N6-trimethyl-L-lysine + Succinate + CO2 (R03451, EC 1.14.11.8). Catalysed by trimethyllysine dioxygenase: PgNI_02415.
- 2-Hydroxyglutarate <=> 2-Oxoglutarate. 2-Hydroxyglutarate + FAD <=> 2-Oxoglutarate + FADH2 (R03534, EC 1.1.99.2). Catalysed by 2-hydroxyglutarate dehydrogenase: PgNI_11485.
- Cyanate <=> Carbamate. Cyanate + H+ + HCO3- <=> CO2 + Carbamate (R03546, EC 4.2.1.104). Catalysed by cyanate lyase: PgNI_05598.
- Carbamate <=> Carbamoyl phosphate. ATP + Carbamate <=> ADP + Carbamoyl phosphate (R01395, EC 6.3.5.5). Catalysed by carbamoyl-phosphate synthase large subunit: PgNI_03016; carbamoyl-phosphate synthase small subunit: PgNI_03753; carbamoyl-phosphate synthase / aspartate carbamoyltransferase: PgNI_03967.
- D-Allose 6-phosphate <=> D-Allulose 6-phosphate (R09030, EC 5.3.1.6). Catalysed by ribose 5-phosphate isomerase B: PgNI_09210.
- Linoleate <=> Phosphatidylcholine. Phosphatidylcholine + H2O <=> 1-Acyl-sn-glycero-3-phosphocholine + Linoleate (R07064, EC 3.1.1.4). Catalysed by TAG lipase / steryl ester hydrolase / phospholipase A2 / LPA acyltransferase: PgNI_02333; cytosolic phospholipase A2: PgNI_03979.
- Glutaminyl-tRNA <=> L-Glutamine. ATP + L-Glutamine + tRNA(Gln) <=> AMP + Diphosphate + Glutaminyl-tRNA (R03652, EC 6.1.1.18). Catalysed by glutaminyl-tRNA synthetase: PgNI_07223.
- 5,6-Dihydroxyindole <=> Indole-5,6-quinone. 2 5,6-Dihydroxyindole + Oxygen <=> 2 Indole-5,6-quinone + 2 H2O (R04884, EC 1.14.18.1). Catalysed by tyrosinase: PgNI_00043, PgNI_00061, PgNI_01695, PgNI_02134, PgNI_02259, PgNI_02311, PgNI_02460, PgNI_02818, PgNI_03926, PgNI_05427, PgNI_06966, PgNI_08727, PgNI_11020, PgNI_11047, PgNI_11104, PgNI_12502.
- Aminoacetone <=> Methylglyoxal. Aminoacetone + H2O + Oxygen <=> Methylglyoxal + Ammonia + Hydrogen peroxide (R02529, EC 1.4.3.21, 1.4.3.4). Catalysed by monoamine oxidase: PgNI_02817, PgNI_06706; primary-amine oxidase: PgNI_00727, PgNI_02189, PgNI_02256, PgNI_05123, PgNI_10728, PgNI_11109.
- Phylloquinone <=> Phylloquinol. Phylloquinone + NADH + H+ <=> Phylloquinol + NAD+ (R03816, EC 1.6.5.2). Catalysed by NAD(P)H dehydrogenase (quinone): PgNI_03929.
- Tryparedoxin <=> Tryparedoxin disulfide. 2'-Deoxyribonucleoside diphosphate + Tryparedoxin disulfide + H2O <=> Ribonucleoside diphosphate + Tryparedoxin (R08363, EC 1.17.4.1). Catalysed by ribonucleoside-diphosphate reductase subunit M1: PgNI_06089; ribonucleoside-diphosphate reductase subunit M2: PgNI_09819.
- Protein lysine <=> Protein N6-methyl-L-lysine. Protein lysine + S-Adenosyl-L-methionine <=> Protein N6-methyl-L-lysine + S-Adenosyl-L-homocysteine (R03875, EC 2.1.1.354, 2.1.1.355, 2.1.1.359, 2.1.1.360). Catalysed by [histone H3]-lysine4 N-trimethyltransferase ASH1L: PgNI_10433; [histone H3]-lysine9 N-trimethyltransferase SUV39H: PgNI_05921; [histone H3]-lysine4 N-trimethyltransferase SETD1: PgNI_03505; [histone H3]-lysine79 N-trimethyltransferase: PgNI_09465; [histone H3]-lysine36 N-trimethyltransferase: PgNI_03834.
- Protein N6-methyl-L-lysine <=> Protein N6,N6-dimethyl-L-lysine. S-Adenosyl-L-methionine + Protein N6-methyl-L-lysine <=> S-Adenosyl-L-homocysteine + Protein N6,N6-dimethyl-L-lysine (R04866, EC 2.1.1.354, 2.1.1.355, 2.1.1.359, 2.1.1.360, 2.1.1.362). Catalysed by [histone H3]-lysine4 N-trimethyltransferase ASH1L: PgNI_10433; [histone H3]-lysine9 N-trimethyltransferase SUV39H: PgNI_05921; [histone H3]-lysine4 N-trimethyltransferase SETD1: PgNI_03505; [histone H3]-lysine79 N-trimethyltransferase: PgNI_09465; [histone H4]-N-methyl-L-lysine20 N-methyltransferase: PgNI_02477; [histone H3]-lysine36 N-trimethyltransferase: PgNI_03834.
- Protein N6,N6-dimethyl-L-lysine <=> Protein N6,N6,N6-trimethyl-L-lysine. S-Adenosyl-L-methionine + Protein N6,N6-dimethyl-L-lysine <=> S-Adenosyl-L-homocysteine + Protein N6,N6,N6-trimethyl-L-lysine (R04867, EC 2.1.1.354, 2.1.1.355, 2.1.1.359, 2.1.1.360). Catalysed by [histone H3]-lysine4 N-trimethyltransferase ASH1L: PgNI_10433; [histone H3]-lysine9 N-trimethyltransferase SUV39H: PgNI_05921; [histone H3]-lysine4 N-trimethyltransferase SETD1: PgNI_03505; [histone H3]-lysine79 N-trimethyltransferase: PgNI_09465; [histone H3]-lysine36 N-trimethyltransferase: PgNI_03834.
- Glutaminyl-tRNA <=> L-Glutamyl-tRNA(Gln). Glutaminyl-tRNA + L-Glutamate + Orthophosphate + ADP <=> L-Glutamyl-tRNA(Gln) + L-Glutamine + ATP + H2O (R03905, EC 6.3.5.7). Catalysed by aspartyl-tRNA(Asn)/glutamyl-tRNA(Gln) amidotransferase subunit A: PgNI_00321; aspartyl-tRNA(Asn)/glutamyl-tRNA(Gln) amidotransferase subunit B: PgNI_00649.
- 3-Hydroxyisovaleryl-CoA <=> 3-Methylcrotonyl-CoA. 3-Hydroxyisovaleryl-CoA <=> 3-Methylcrotonyl-CoA + H2O (R04137, EC 4.2.1.17). Catalysed by enoyl-CoA hydratase: PgNI_04158, PgNI_09976, PgNI_11804.
- Globoside <=> alpha-D-Galactosyl-(1->4)-beta-D-galactosyl-(1->4)-beta-D-glucosyl-(1<->1)-ceramide. alpha-D-Galactosyl-(1->4)-beta-D-galactosyl-(1->4)-beta-D-glucosyl-(1<->1)-ceramide + N-Acetyl-D-galactosamine <=> Globoside + H2O (R04184, EC 3.2.1.52). Catalysed by hexosaminidase: PgNI_02120, PgNI_03441, PgNI_06331.
- alpha-D-Galactosyl-(1->4)-beta-D-galactosyl-(1->4)-beta-D-glucosyl-(1<->1)-ceramide <=> Lactosylceramide. alpha-D-Galactosyl-(1->4)-beta-D-galactosyl-(1->4)-beta-D-glucosyl-(1<->1)-ceramide + H2O <=> D-Galactose + Lactosylceramide (R03618, EC 3.2.1.22). Catalysed by alpha-galactosidase: PgNI_04769, PgNI_07475, PgNI_12038, PgNI_12488.
- (2S,3S)-3-Hydroxy-2-methylbutanoyl-CoA <=> 2-Methylbut-2-enoyl-CoA. (2S,3S)-3-Hydroxy-2-methylbutanoyl-CoA <=> 2-Methylbut-2-enoyl-CoA + H2O (R04204, EC 4.2.1.17). Catalysed by enoyl-CoA hydratase: PgNI_04158, PgNI_09976, PgNI_11804.
- 2-Methylbut-2-enoyl-CoA <=> (S)-2-Methylbutanoyl-CoA. (S)-2-Methylbutanoyl-CoA + Acceptor <=> 2-Methylbut-2-enoyl-CoA + Reduced acceptor (R03172, EC 1.3.8.5, 1.3.8.7). Catalysed by acyl-CoA dehydrogenase: PgNI_02826; short-chain 2-methylacyl-CoA dehydrogenase: PgNI_07255.
- 2-Aminoethylphosphonate <=> CMP-2-aminoethylphosphonate. CTP + 2-Aminoethylphosphonate <=> Diphosphate + CMP-2-aminoethylphosphonate (R04247, EC 2.7.7.14). Catalysed by ethanolamine-phosphate cytidylyltransferase: PgNI_08318.
- CMP-2-aminoethylphosphonate <=> Diacylglyceryl-2-aminoethylphosphonate. CMP-2-aminoethylphosphonate + 1,2-Diacyl-sn-glycerol <=> CMP + Diacylglyceryl-2-aminoethylphosphonate (R04920, EC 2.7.8.1). Catalysed by ethanolaminephosphotransferase: PgNI_00303, PgNI_10791.
- O-1-Alk-1-enyl-2-acyl-sn-glycero-3-phosphoethanolamine <=> 1-Alkenyl-2-acylglycerol. O-1-Alk-1-enyl-2-acyl-sn-glycero-3-phosphoethanolamine + CMP <=> 1-Alkenyl-2-acylglycerol + CDP-ethanolamine (R07384, EC 2.7.8.1). Catalysed by ethanolaminephosphotransferase: PgNI_00303, PgNI_10791.
- O-1-Alk-1-enyl-2-acyl-sn-glycero-3-phosphoethanolamine <=> 2-Acyl-1-(1-alkenyl)-sn-glycero-3-phosphate. O-1-Alk-1-enyl-2-acyl-sn-glycero-3-phosphoethanolamine + H2O <=> 2-Acyl-1-(1-alkenyl)-sn-glycero-3-phosphate + Ethanolamine (R07385, EC 3.1.4.4). Catalysed by phospholipase D1/2: PgNI_01688, PgNI_02185, PgNI_08292.
- N-Acetyl-D-galactosaminyl-(N-acetylneuraminyl)-D-galactosyl-D-glucosylceramide <=> GM3. N-Acetyl-D-galactosaminyl-(N-acetylneuraminyl)-D-galactosyl-D-glucosylceramide + H2O <=> GM3 + N-Acetyl-D-galactosamine (R04586, EC 3.2.1.52). Catalysed by hexosaminidase: PgNI_02120, PgNI_03441, PgNI_06331.
- 5-Hydroxyindoleacetaldehyde <=> 5-Hydroxyindoleacetate. 5-Hydroxyindoleacetaldehyde + NAD+ + H2O <=> 5-Hydroxyindoleacetate + H+ + NADH (R04903, EC 1.2.1.3). Catalysed by aldehyde dehydrogenase (NAD+): PgNI_00985, PgNI_01295, PgNI_07035, PgNI_08575, PgNI_09206.
- 5-Hydroxykynurenamine <=> 4,6-Dihydroxyquinoline. 5-Hydroxykynurenamine + H2O + Oxygen <=> 4,6-Dihydroxyquinoline + Ammonia + Hydrogen peroxide + H2O (R04908, EC 1.4.3.4). Catalysed by monoamine oxidase: PgNI_02817, PgNI_06706.
- Se-Methyl-L-selenocysteine <=> Methaneselenol. Se-Methyl-L-selenocysteine + H2O <=> Pyruvate + Ammonia + Methaneselenol (R09366, EC 4.4.1.1). Catalysed by cystathionine gamma-lyase: PgNI_05013.
- L-Selenocysteine <=> L-Selenocystathionine. O-Phosphorylhomoserine + L-Selenocysteine <=> L-Selenocystathionine + Orthophosphate (R04944, EC 2.5.1.48). Catalysed by cystathionine gamma-synthase: PgNI_00430, PgNI_06261.
- L-Selenocystathionine <=> Selenohomocysteine. L-Selenocystathionine + H2O <=> Selenohomocysteine + Ammonia + Pyruvate (R04941, EC 4.4.1.13). Catalysed by cysteine-S-conjugate beta-lyase: PgNI_03281.
- Selenohomocysteine <=> L-Selenomethionine. Selenohomocysteine + 5-Methyltetrahydropteroyltri-L-glutamate <=> L-Selenomethionine + Tetrahydropteroyltri-L-glutamate (R09365, EC 2.1.1.14). Catalysed by 5-methyltetrahydropteroyltriglutamate--homocysteine methyltransferase: PgNI_05776.
- L-Selenomethionine <=> Methaneselenol. L-Selenomethionine + H2O <=> Methaneselenol + Ammonia + 2-Oxobutanoate (R04770, EC 4.4.1.1). Catalysed by cystathionine gamma-lyase: PgNI_05013.
- L-Selenomethionine <=> Selenomethionyl-tRNA(Met). ATP + L-Selenomethionine + tRNA(Met) <=> AMP + Diphosphate + Selenomethionyl-tRNA(Met) (R04773, EC 6.1.1.10). Catalysed by methionyl-tRNA synthetase: PgNI_06032, PgNI_08198.
- L-Selenocysteine <=> L-Selenocystathionine. O-Succinyl-L-homoserine + L-Selenocysteine <=> L-Selenocystathionine + Succinate (R04946, EC 2.5.1.48). Catalysed by cystathionine gamma-synthase: PgNI_00430, PgNI_06261.
- GA2 <=> Lactosylceramide. GA2 + H2O <=> Lactosylceramide + N-Acetyl-D-galactosamine (R03492, EC 3.2.1.52). Catalysed by hexosaminidase: PgNI_02120, PgNI_03441, PgNI_06331.
- trans-3-Chloroacrylic acid <=> trans-3-Chloroallyl aldehyde. trans-3-Chloroallyl aldehyde + H2O <=> trans-3-Chloroacrylic acid + 2 H+ (R05237, EC 1.2.1.3). Catalysed by aldehyde dehydrogenase (NAD+): PgNI_00985, PgNI_01295, PgNI_07035, PgNI_08575, PgNI_09206.
- trans-3-Chloroallyl aldehyde <=> trans-3-Chloro-2-propene-1-ol. trans-3-Chloro-2-propene-1-ol + NAD+ <=> trans-3-Chloroallyl aldehyde + NADH + H+ (R05233, EC 1.1.1.1). Catalysed by S-(hydroxymethyl)glutathione dehydrogenase / alcohol dehydrogenase: PgNI_01873; alcohol dehydrogenase, propanol-preferring: PgNI_07057, PgNI_11179, PgNI_11544.
- cis-3-Chloroacrylic acid <=> cis-3-Chloroallyl aldehyde. cis-3-Chloroallyl aldehyde + H2O <=> cis-3-Chloroacrylic acid + 2 H+ (R05238, EC 1.2.1.3). Catalysed by aldehyde dehydrogenase (NAD+): PgNI_00985, PgNI_01295, PgNI_07035, PgNI_08575, PgNI_09206.
- cis-3-Chloroallyl aldehyde <=> cis-3-Chloro-2-propene-1-ol. cis-3-Chloro-2-propene-1-ol + NAD+ <=> cis-3-Chloroallyl aldehyde + NADH + H+ (R05234, EC 1.1.1.1). Catalysed by S-(hydroxymethyl)glutathione dehydrogenase / alcohol dehydrogenase: PgNI_01873; alcohol dehydrogenase, propanol-preferring: PgNI_07057, PgNI_11179, PgNI_11544.
- Chloroacetic acid <=> Chloroacetaldehyde. Chloroacetaldehyde + NAD+ + H2O <=> Chloroacetic acid + NADH + H+ (R05286, EC 1.2.1.3). Catalysed by aldehyde dehydrogenase (NAD+): PgNI_00985, PgNI_01295, PgNI_07035, PgNI_08575, PgNI_09206.
- 1-Phosphatidyl-1D-myo-inositol 3,5-bisphosphate <=> 1-Phosphatidyl-1D-myo-inositol 3-phosphate. ATP + 1-Phosphatidyl-1D-myo-inositol 3-phosphate <=> ADP + 1-Phosphatidyl-1D-myo-inositol 3,5-bisphosphate (R05802, EC 2.7.1.150). Catalysed by 1-phosphatidylinositol-3-phosphate 5-kinase: PgNI_04534.
- L-Allothreonine <=> Glycine. L-Allothreonine <=> Glycine + Acetaldehyde (R06171, EC 4.1.2.48). Catalysed by threonine aldolase: PgNI_04871.
- D-Arabitol <=> D-Xylulose. D-Arabitol + NADP+ <=> D-Xylulose + NADPH + H+ (R07143, EC 1.1.1.287). Catalysed by D-arabinitol dehydrogenase (NADP+): PgNI_08127.
- D-Arabitol <=> D-Ribulose. D-Arabitol + NADP+ <=> D-Ribulose + NADPH + H+ (R07144, EC 1.1.1.287). Catalysed by D-arabinitol dehydrogenase (NADP+): PgNI_08127.
- 1-(1-Alkenyl)-sn-glycero-3-phosphoethanolamine <=> O-1-Alk-1-enyl-2-acyl-sn-glycero-3-phosphoethanolamine. O-1-Alk-1-enyl-2-acyl-sn-glycero-3-phosphoethanolamine + H2O <=> 1-(1-Alkenyl)-sn-glycero-3-phosphoethanolamine + Carboxylate (R07379, EC 3.1.1.4). Catalysed by TAG lipase / steryl ester hydrolase / phospholipase A2 / LPA acyltransferase: PgNI_02333; cytosolic phospholipase A2: PgNI_03979.
- (R)-Lipoate <=> Lipoyl-AMP. ATP + (R)-Lipoate <=> Diphosphate + Lipoyl-AMP (R07770, EC 6.3.1.20). Catalysed by lipoate---protein ligase: PgNI_00784.
- Phosphatidylinositol-3,4,5-trisphosphate <=> 1-Phosphatidyl-1D-myo-inositol 3,4-bisphosphate. Phosphatidylinositol-3,4,5-trisphosphate + H2O <=> 1-Phosphatidyl-1D-myo-inositol 3,4-bisphosphate + Orthophosphate (R09827, EC 3.1.3.36). Catalysed by inositol polyphosphate 5-phosphatase INPP5B/F: PgNI_06684; synaptojanin: PgNI_02997.
- Linamarin <=> Acetone cyanohydrin. Linamarin + H2O <=> Acetone cyanohydrin + beta-D-Glucose (R10040, EC 3.2.1.21). Catalysed by beta-glucosidase: PgNI_04607; beta-glucosidase: PgNI_00225, PgNI_00523, PgNI_02089, PgNI_03455, PgNI_03600, PgNI_04075, PgNI_04120, PgNI_06237, PgNI_07453, PgNI_10207, PgNI_11188, PgNI_11288, PgNI_11470, PgNI_12109.
- L-Rhamnose <=> L-Rhamnono-1,4-lactone. L-Rhamnose + NADP+ <=> L-Rhamnono-1,4-lactone + NADPH + H+ (R10788, EC 1.1.1.377, 1.1.1.378). Catalysed by L-rhamnose 1-dehydrogenase: PgNI_07905.
- Very-long-chain (3R)-3-hydroxyacyl-CoA <=> Very-long-chain 3-oxoacyl-CoA. Very-long-chain (3R)-3-hydroxyacyl-CoA + NADP+ <=> Very-long-chain 3-oxoacyl-CoA + NADPH + H+ (R10826, EC 1.1.1.330). Catalysed by 17beta-estradiol 17-dehydrogenase / very-long-chain 3-oxoacyl-CoA reductase: PgNI_01200.
- Very-long-chain (3R)-3-hydroxyacyl-CoA <=> Very-long-chain trans-2,3-dehydroacyl-CoA. Very-long-chain (3R)-3-hydroxyacyl-CoA <=> Very-long-chain trans-2,3-dehydroacyl-CoA + H2O (R10827, EC 4.2.1.134). Catalysed by very-long-chain (3R)-3-hydroxyacyl-CoA dehydratase: PgNI_01338, PgNI_02119.
- L-Allothreonine <=> L-2-Amino-3-oxobutanoic acid. L-Allothreonine + NADP+ <=> L-2-Amino-3-oxobutanoic acid + NADPH + H+ (R10851, EC 1.1.1.381). Catalysed by 3-hydroxy acid dehydrogenase / malonic semialdehyde reductase: PgNI_03279.
- 1-Phosphatidyl-1D-myo-inositol 3,5-bisphosphate <=> 1-Phosphatidyl-1D-myo-inositol 5-phosphate. 1-Phosphatidyl-1D-myo-inositol 3,5-bisphosphate + H2O <=> 1-Phosphatidyl-1D-myo-inositol 5-phosphate + Orthophosphate (R10928, EC 3.1.3.95). Catalysed by myotubularin-related protein 6/7/8: PgNI_03215.
- (S)-2-Aminobutanoate <=> 2-Oxobutanoate. (S)-2-Aminobutanoate + 2-Oxoglutarate <=> 2-Oxobutanoate + L-Glutamate (R10991, EC 2.6.1.42). Catalysed by branched-chain amino acid aminotransferase: PgNI_05198, PgNI_05300, PgNI_05642, PgNI_08319, PgNI_12586.
- (S)-2-Aminobutanoate <=> gamma-L-Glutamyl-L-2-aminobutyrate. ATP + L-Glutamate + (S)-2-Aminobutanoate <=> ADP + Orthophosphate + gamma-L-Glutamyl-L-2-aminobutyrate (R10993, EC 6.3.2.2). Catalysed by glutamate---cysteine ligase catalytic subunit: PgNI_07747; glutamate---cysteine ligase regulatory subunit: PgNI_04277.
- gamma-L-Glutamyl-L-2-aminobutyrate <=> Ophthalmate. ATP + gamma-L-Glutamyl-L-2-aminobutyrate + Glycine <=> ADP + Orthophosphate + Ophthalmate (R10994, EC 6.3.2.3). Catalysed by glutathione synthase: PgNI_00863.
- L-Rhamnose <=> L-Rhamnono-1,4-lactone. L-Rhamnose + NAD+ <=> L-Rhamnono-1,4-lactone + NADH + H+ (R10995, EC 1.1.1.378). Catalysed by L-rhamnose 1-dehydrogenase: PgNI_07905.
- (R)-Lipoate <=> Enzyme N6-(lipoyl)lysine. ATP + (R)-Lipoate + [Lipoyl-carrier protein]-L-lysine <=> Protein N6-(lipoyl)lysine + AMP + Diphosphate (R11143, EC 6.3.1.20). Catalysed by lipoate---protein ligase: PgNI_00784.
- Isomaltose <=> D-Glucose. Isomaltose + H2O <=> alpha-D-Glucose + D-Glucose (R01718, EC 3.2.1.10). Catalysed by oligo-1,6-glucosidase: PgNI_01983.
- 1-Phosphatidyl-1D-myo-inositol 3,5-bisphosphate <=> 1-Phosphatidyl-1D-myo-inositol 3-phosphate. 1-Phosphatidyl-1D-myo-inositol 3,5-bisphosphate + H2O <=> 1-Phosphatidyl-1D-myo-inositol 3-phosphate + Orthophosphate (R12124, EC 3.1.3.-). Catalysed by phosphatidylinositol 3,5-bisphosphate 5-phosphatase: PgNI_07495.
- Polyprenol <=> Dolichol. Dolichol + NADP+ <=> Polyprenol + NADPH + H+ (R12299, EC 1.3.1.94). Catalysed by 3-oxo-5-alpha-steroid 4-dehydrogenase 3 / polyprenol reductase: PgNI_03153.
- Dolichal <=> ditrans,polycis-Polyprenal. Dolichal + NADP+ <=> ditrans,polycis-Polyprenal + NADPH + H+ (R13444, EC 1.3.1.94). Catalysed by 3-oxo-5-alpha-steroid 4-dehydrogenase 3 / polyprenol reductase: PgNI_03153.
- (R)-Lipoate <=> Lipoylprotein. ATP + (R)-Lipoate + Glycine cleavage system H <=> Lipoylprotein + AMP + Diphosphate (R12433, EC 6.3.1.20). Catalysed by lipoate---protein ligase: PgNI_00784.
- Dihydrolipoate <=> Dihydrolipoyl-AMP. ATP + Dihydrolipoate <=> Dihydrolipoyl-AMP + Diphosphate (R12434). Catalysed by lipoate---protein ligase: PgNI_00784.
- C22972 <=> C22966 + Hexadecanoic acid. C22972 + H2O <=> C22966 + Hexadecanoic acid (R12687, EC 3.-.-.-). Catalysed by GPI inositol-deacylase: PgNI_03638.
- C22966 <=> C22967. C22966 + H2O <=> C22967 + Unsaturated fatty acid (R13395, EC 3.1.1.-). Catalysed by post-GPI attachment to proteins factor 3: PgNI_04856.
- Daidzin <=> Daidzein. Daidzin + H2O <=> Daidzein + beta-D-Glucose (R13051, EC 3.2.1.21). Catalysed by beta-glucosidase: PgNI_00225, PgNI_00523, PgNI_02089, PgNI_03455, PgNI_03600, PgNI_04075, PgNI_04120, PgNI_06237, PgNI_07453, PgNI_10207, PgNI_11188, PgNI_11288, PgNI_11470, PgNI_12109.
- beta-D-Fructose 2,6-bisphosphate <=> D-Fructose 6-phosphate. ATP + D-Fructose 6-phosphate <=> ADP + beta-D-Fructose 2,6-bisphosphate (R13202, EC 2.7.1.105). Catalysed by 6-phosphofructo-2-kinase: PgNI_00224.
- Acyl-[acyl-carrier protein] + Malonyl-[acyl-carrier protein] <=> 3-Oxoacyl-[acyl-carrier protein] + CO2 + Acyl-carrier protein (R02768, EC 2.3.1.179). Catalysed by 3-oxoacyl-[acyl-carrier-protein] synthase II: PgNI_04593.

Other genes on the map:
- PgNI_01203: uncharacterized protein [K00411; EC 7.1.1.8]
- PgNI_03129: uncharacterized protein [K00413]
- PgNI_09779: uncharacterized protein [K00415]
- PgNI_04231: uncharacterized protein [K00416]
- PgNI_01669: uncharacterized protein [K00417]
- PgNI_01882: uncharacterized protein [K00418]
- PgNI_03701: uncharacterized protein [K00507; EC 1.14.19.1]
- PgNI_01313: uncharacterized protein [K01535; EC 7.1.2.1]
- PgNI_07615: uncharacterized protein [K01535; EC 7.1.2.1]
- PgNI_04698: uncharacterized protein [K01549]
- PgNI_04714: uncharacterized protein [K02127]
- PgNI_03047: uncharacterized protein [K02128]
- PgNI_08377: uncharacterized protein [K02128]
- PgNI_09314: uncharacterized protein [K02132]
- PgNI_09731: uncharacterized protein [K02133; EC 7.1.2.2]
- PgNI_03133: uncharacterized protein [K02134]
- PgNI_06325: hypothetical protein [K02136]
- PgNI_09694: uncharacterized protein [K02137]
- PgNI_06768: uncharacterized protein [K02139]
- PgNI_04324: uncharacterized protein [K02140]
- PgNI_04303: uncharacterized protein [K02141]
- PgNI_10820: hypothetical protein [K02142]
- PgNI_03787: uncharacterized protein [K02143]
- PgNI_04678: uncharacterized protein [K02144]
- PgNI_03494: uncharacterized protein [K02145; EC 7.1.2.2]
- PgNI_06097: hypothetical protein [K02146]
- PgNI_09799: uncharacterized protein [K02147]
- PgNI_09895: uncharacterized protein [K02148]
- PgNI_03265: uncharacterized protein [K02149]
- PgNI_10611: hypothetical protein [K02150]
- PgNI_03944: uncharacterized protein [K02151]
- PgNI_02878: uncharacterized protein [K02152]
- PgNI_03998: uncharacterized protein [K02153]
- PgNI_06982: uncharacterized protein [K02154]
- PgNI_05616: hypothetical protein [K02155]
- PgNI_09919: uncharacterized protein [K02155]
- PgNI_08116: uncharacterized protein [K02258]
- PgNI_06248: hypothetical protein [K02260]
- PgNI_09734: uncharacterized protein [K02263]
- PgNI_07709: uncharacterized protein [K02264]
- PgNI_08101: uncharacterized protein [K02265]
- PgNI_10376: hypothetical protein [K02266]
- PgNI_08129: uncharacterized protein [K02267]
- PgNI_07912: uncharacterized protein [K02269]
- PgNI_06998: uncharacterized protein [K02272]
- PgNI_08699: uncharacterized protein [K02564; EC 3.5.99.6]
- PgNI_10683: hypothetical protein [K03372; EC 2.3.1.-]
- PgNI_01764: uncharacterized protein [K03661]
- PgNI_01305: uncharacterized protein [K03885; EC 1.6.5.9]
- PgNI_06764: uncharacterized protein [K03885; EC 1.6.5.9]
- PgNI_09972: uncharacterized protein [K03885; EC 1.6.5.9]
- PgNI_06767: uncharacterized protein [K03937]
- PgNI_03219: uncharacterized protein [K03939]
- PgNI_10740: hypothetical protein [K03946]
- PgNI_01853: uncharacterized protein [K03949]
- PgNI_09936: uncharacterized protein [K03950]
- PgNI_10269: hypothetical protein [K03952]
- PgNI_00499: uncharacterized protein [K03953]
- PgNI_00546: uncharacterized protein [K03955]
- PgNI_03829: uncharacterized protein [K03959]
- PgNI_01376: uncharacterized protein [K03963]
- PgNI_05339: hypothetical protein [K03964]
- PgNI_00438: uncharacterized protein [K03965]
- PgNI_00501: uncharacterized protein [K05289]
- PgNI_05032: uncharacterized protein [K05290]
- PgNI_07839: uncharacterized protein [K05291]
- PgNI_07165: uncharacterized protein [K05292]
- PgNI_04397: uncharacterized protein [K05293]
- PgNI_11737: uncharacterized protein [K05529; EC 2.4.1.232]
- PgNI_11729: uncharacterized protein [K05531; EC 2.4.1.-]
- PgNI_07573: uncharacterized protein [K05532; EC 2.4.1.-]
- PgNI_03269: uncharacterized protein [K05533; EC 2.4.1.-]
- PgNI_02177: uncharacterized protein [K05535; EC 2.4.1.-]
- PgNI_05435: hypothetical protein [K05535; EC 2.4.1.-]
- PgNI_09337: uncharacterized protein [K05535; EC 2.4.1.-]
- PgNI_05747: hypothetical protein [K08738]
- PgNI_05225: hypothetical protein [K10256; EC 1.14.19.6, 1.14.19.22]
- PgNI_00544: uncharacterized protein [K11353]
- PgNI_02789: uncharacterized protein [K19030; EC 2.7.1.105, 3.1.3.46]
- PgNI_07932: uncharacterized protein [K21830; EC 3.1.3.75]
- PgNI_07277: uncharacterized protein [K22337]
- PgNI_00111: uncharacterized protein [K22993; EC 1.14.19.6, 1.14.19.-]
- PgNI_00371: uncharacterized protein [K25162]

Name of this pathway: Metabolic pathways - Pyricularia grisea
KEGG pathway pgri01100

Modules complete in this genome:
- Valine/isoleucine biosynthesis, pyruvate => valine / 2-oxobutanoate => isoleucine (M00019)
- Serine biosynthesis, glycerate-3P => serine (M00020)
- Shikimate pathway, phosphoenolpyruvate + erythrose-4P => chorismate (M00022)
- Tryptophan biosynthesis, chorismate => tryptophan (M00023)
- Phenylalanine biosynthesis, chorismate => phenylpyruvate => phenylalanine (M00024)
- Tyrosine biosynthesis, chorismate => HPP => tyrosine (M00025)
- GABA (gamma-Aminobutyrate) shunt (M00027)
- C10-C20 isoprenoid biosynthesis, non-plant eukaryotes (M00367)
- Histidine biosynthesis, PRPP => histidine (M00026)
- Ornithine biosynthesis, glutamate => ornithine (M00028)
- Lysine biosynthesis, AAA pathway, 2-oxoglutarate => 2-aminoadipate => lysine (M00030)
- Methionine degradation (M00035)
- Adenine ribonucleotide biosynthesis, IMP => ADP,ATP (M00049)
- Guanine ribonucleotide biosynthesis, IMP => GDP,GTP (M00050)
- Pyrimidine ribonucleotide biosynthesis, UMP => UDP/UTP,CDP/CTP (M00052)
- Polyamine biosynthesis, arginine => ornithine => putrescine (M00134)
- Formaldehyde assimilation, xylulose monophosphate pathway (M00344)
- Deoxyribonucleotide biosynthesis, ADP/GDP/CDP/UDP => dATP/dGTP/dCTP/dUTP (M00053)
- Methionine salvage pathway (M00034)
- Leucine degradation, leucine => acetoacetate + acetyl-CoA (M00036)
- beta-Oxidation, acyl-CoA synthesis (M00086)
- C1-unit interconversion, eukaryotes (M00141)
- Cysteine biosynthesis, homocysteine + serine => cysteine (M00338)
- Succinate dehydrogenase (ubiquinone) (M00148)
- Citrate cycle, first carbon oxidation, oxaloacetate => 2-oxoglutarate (M00010)
- Citrate cycle, second carbon oxidation, 2-oxoglutarate => oxaloacetate (M00011)
- Glyoxylate cycle (M00012)
- Glycolysis, core module involving three-carbon compounds (M00002)
- Gluconeogenesis, oxaloacetate => fructose-6P (M00003)
- Pentose phosphate pathway (Pentose phosphate cycle) (M00004)
- PRPP biosynthesis, ribose-5P => PRPP (M00005)
- Lysine biosynthesis, 2-oxoglutarate => 2-oxoadipate (M00433)
- Pentose phosphate pathway, oxidative phase, glucose-6P => ribulose-5P (M00006)
- Glycolysis (Embden-Meyerhof pathway), glucose => pyruvate (M00001)
- Glutathione biosynthesis, glutamate => glutathione (M00118)
- Fatty acid elongation in endoplasmic reticulum (M00415)
- Pentose phosphate pathway, non-oxidative phase, fructose-6P => ribose-5P (M00007)
- Citrate cycle (TCA cycle, Krebs cycle) (M00009)
- Ergocalciferol biosynthesis, FPP => ergosterol/ergocalciferol (M00102)
- Proline biosynthesis, glutamate => proline (M00015)
- Methionine biosynthesis, aspartate => homoserine => methionine (M00017)
- Threonine biosynthesis, aspartate => homoserine => threonine (M00018)
- C5 isoprenoid biosynthesis, mevalonate pathway (M00095)
- Acylglycerol degradation (M00098)
- Sphingosine biosynthesis (M00099)
- Sphingosine degradation (M00100)
- Assimilatory sulfate reduction, sulfate => H2S (M00176)
- UDP-Glc biosynthesis, Glc => UDP-Glc (M00549)
- Glycine cleavage system (M00621)
- Galactose degradation, Leloir pathway, galactose => alpha-D-glucose-1P (M00632)
- Assimilatory nitrate reduction, nitrate => ammonia (M00531)
- UDP-Gal biosynthesis, Gal => UDP-Gal (M00554)
- N-glycosylation by oligosaccharyltransferase (M00072)
- N-glycan precursor trimming (M00073)
- Isoleucine biosynthesis, threonine => 2-oxobutanoate => isoleucine (M00570)
- Leucine biosynthesis, 2-oxoisovalerate => 2-oxoisocaproate (M00432)
- Pectin degradation (M00081)
- Fatty acid biosynthesis, initiation (M00082)
- Fatty acid biosynthesis, elongation (M00083)
- Pyruvate oxidation, pyruvate => acetyl-CoA (M00307)
- Triacylglycerol biosynthesis (M00089)
- Phosphatidylcholine (PC) biosynthesis, PE => PC (M00091)
- Phosphatidylethanolamine (PE) biosynthesis, ethanolamine => PE (M00092)
- Phosphatidylethanolamine (PE) biosynthesis, PA => PS => PE (M00093)
- Ceramide biosynthesis (M00094)
- Heme biosynthesis, animals and fungi, glycine => heme (M00868)
- Arginine biosynthesis, ornithine => arginine (M00844)
- Glycogen degradation, glycogen => glucose-6P (M00855)
- Glycogen biosynthesis, glucose-1P => glycogen/starch (M00854)
- Lipoic acid biosynthesis, eukaryotes, octanoyl-ACP => dihydrolipoyl-H (M00882)
- UDP-GlcNAc biosynthesis, eukaryotes, Fru-6P => UDP-GlcNAc (M00892)
- Pyrimidine deoxyribonucleotide biosynthesis, UDP => dTTP (M00938)
- NAD biosynthesis, tryptophan => quinolinate => NAD (M00912)
- Pyridoxal phosphate biosynthesis, R5P + glyceraldehyde-3P + glutamine => pyridoxal-P (M00916)
- Ergothioneine biosynthesis, fungi, histidine => ergothioneine (M01061)
- Ferricrocin biosynthesis, ornithine => ferricrocin (M01070)
- UDP-Galf biosynthesis, UDP-Glc => UDP-Galf (M01004)
- GDP-Man biosynthesis, Man => GDP-Man (M01015)
- GDP-Man biosynthesis, Fru-6P => GDP-Man (M01000)
